One subsystem of C_symbiosum (DriesClose/Validation-PaRMMoSaHN), a genome-scale metabolic model of an organism or community that the file does not name: 21 reactions and 5 genes.

1. D-Ribose 1,5-phosphomutase, EC 5.4.2.7, 2.7.5.6
   Ribose 1-phosphate <-> ribose-5-phosphate  (cytosol)
   Genes: NOEMGP_05600 or NOEMGP_11010
   MetaNetX MNXR106810

2. ATP:beta-D-glucose 6-phosphotransferase, EC 2.7.1.1, 2.7.1.2
   ATP + beta-D-Glucose -> H+ + ADP + beta-D-Glucose 6-phosphate  (cytosol)
   Genes: NOEMGP_13210
   KEGG R01600; MetaNetX MNXR107081

3. alpha-D-glucose 1,6-phosphomutase, EC 5.4.2.2, 2.7.5.1
   Glucose-1-phosphate <-> beta-D-Glucose 6-phosphate  (cytosol)
   Genes: NOEMGP_11010

4. alpha-D-Hexose 1-phosphate 1,6-phosphomutase, EC 5.4.2.2, 2.7.5.1
   alpha-D-Hexose 1-phosphate <-> alpha-D-Hexose 6-phosphate  (cytosol)
   Genes: NOEMGP_11010
   KEGG R03319; MetaNetX MNXR108091

5. 1,4-alpha-D-Glucan:orthophosphate alpha-D-glucosyltransferase, EC 2.4.1.1
   Phosphate + Starch -> Glucose-1-phosphate + Amylose  (cytosol)
   Genes: NOEMGP_04410

6. alpha-D-Glucose 1-phosphate 1,6-phosphomutase, EC 5.4.2.2, 2.7.5.1
   Glucose-1-phosphate <-> D-glucose-6-phosphate  (cytosol)
   Genes: NOEMGP_11010
   KEGG R08639; MetaNetX MNXR102548

7. glycogen phosphorylase, EC 2.4.1.1
   Phosphate + branching glycogen <-> Glucose-1-phosphate + glycogen(n-1)branch  (cytosol)
   Genes: NOEMGP_04410

8. Amylomaltase (maltotriose), EC 2.4.1.25, 2.4.1.3
   Maltose + Amylotriose <-> D-Glucose + Maltotetraose  (cytosol)
   Genes: NOEMGP_15695
   MetaNetX MNXR95800

9. ATP:D-glucose 6-phosphotransferase, EC 2.7.1.1, 2.7.1.2
   D-Glucose + ATP -> H+ + ADP + D-glucose-6-phosphate  (cytosol)
   Genes: NOEMGP_13210
   KEGG R00299; MetaNetX MNXR100612

10. Amylomaltase (maltotetraose), EC 2.4.1.25, 2.4.1.3
   Maltose + Maltotetraose <-> D-Glucose + Maltopentaose  (cytosol)
   Genes: NOEMGP_15695
   MetaNetX MNXR95801

11. Amylomaltase (maltopentaose), EC 2.4.1.25, 2.4.1.3
   Maltose + Maltopentaose <-> D-Glucose + Maltohexaose  (cytosol)
   Genes: NOEMGP_15695
   MetaNetX MNXR95802

12. Amylomaltase (maltohexaose), EC 2.4.1.25, 2.4.1.3
   Maltose + Maltohexaose <-> D-Glucose + Maltoheptaose  (cytosol)
   Genes: NOEMGP_15695
   MetaNetX MNXR95803

13. D-Ribose 1,5-phosphomutase, EC 5.4.2.7, 2.7.5.6
   Ribose 1-phosphate <-> alpha-D-Ribose 5-phosphate  (cytosol)
   Genes: NOEMGP_05600 or NOEMGP_11010

14. ATP:alpha-D-glucose 6-phosphotransferase, EC 2.7.1.1, 2.7.1.2
   ATP + ALPHA-D-GLUCOSE -> H+ + ADP + 6-O-phosphonato-alpha-D-glucopyranose  (cytosol)
   Genes: NOEMGP_13210

15. R06185, EC 2.4.1.1
   Phosphate + Dextrin -> Glucose-1-phosphate + Amylose  (cytosol)
   Genes: NOEMGP_04410

16. gamma-amylase (exo, acting on n=27 starch), EC 3.2.1.3
   starch (n=27, 3xalpha1-6, 23xalpha1-4)-e0 + 26 H2O -> 27 D-Glucose  (extracellular space)

17. gamma-amylase (exo, acting on maltotridecaose), EC 3.2.1.3
   12 H2O + Maltotridecaose-e0 -> 13 D-Glucose  (extracellular space)

18. gamma-amylase (exo, acting on Maltoundecaose), EC 3.2.1.3
   10 H2O + Maltoundecaose-e0 -> 11 D-Glucose  (extracellular space)

19. gamma-amylase (exo, acting on Maltooctaose), EC 3.2.1.3
   7 H2O + Maltooctaose-e0 -> 8 D-Glucose  (extracellular space)

20. gamma-amylase (exo, acting on Maltohexaose), EC 3.2.1.3
   5 H2O + Maltohexaose-e0 -> 6 D-Glucose  (extracellular space)

21. gamma-amylase (exo, acting on n=19 starch), EC 3.2.1.3
   18 H2O + starch (n=19, 3xalpha1-6, 15xalpha1-4)-e0 -> 19 D-Glucose  (extracellular space)

Subsystem: glycogen degradation II